Cofactor biosynthesis: Folate biosynthesis in an organism or community that the file does not name
Subsystem of modelFixedFinal (cristalzucsd/RhodopseudomonasPalustris), a genome-scale metabolic model of an organism or community that the file does not name. It holds 3 reactions and 5 genes.
The model file names no subsystems; reactions are grouped by the subsystem or pathway that their identifiers have in BiGG, VMH, KEGG or MetaCyc, so a group may be only a fragment of its pathway.

reaction | equation | compartment | EC | gene rule | PMID
Glycolaldehyde dehydrogenase (NADPH utilizing) | Glycolaldehyde + H2O + Nicotinamide adenine dinucleotide phosphate -> Glycolate + 2 H+ + Nicotinamide adenine dinucleotide phosphate - reduced | unknownCompartment4 | - | RPE_RS11320 or RPE_RS19460 | -
5, 10 methylenetetrahydrofolate reductase NADPH | 5,10-Methylenetetrahydrofolate + H+ + Nicotinamide adenine dinucleotide phosphate - reduced -> Nicotinamide adenine dinucleotide phosphate + 5-Methyltetrahydrofolate | unknownCompartment4 | 1.5.1.20 | RPE_RS18865 | -
UDP-glucose:tetrahydrobiopterin glucosyltransferase | UDPglucose + Tetrahydrobiopterin -> UDP + H+ + 1-O-(L-erythro-biopterin-2-yl)-a-glucose | unknownCompartment4 | - | RPE_RS04050 or RPE_RS05810 | -